A KEGG organism pathway
Organism: Exiguobacterium sp. N4-1P (Prokaryotes > Bacteria > Bacilli > Exiguobacterium)
Projected from a reference pathway through KEGG orthologs, so not all of it need apply to this organism.
Only part of this genome's gene assignments is listed here.

Reactions:
  Glycerol => sn-Glycerol 3-phosphate. ATP + Glycerol <=> ADP + sn-Glycerol 3-phosphate (R00847, EC 2.7.1.30). Catalysed by glycerol kinase: glpK (A0126_03620), glpK (A0126_05505).
  Diglucosyldiacylglycerol => Glycerophosphoglycoglycerolipid. Phosphatidylglycerol + Diglucosyldiacylglycerol <=> 1,2-Diacyl-sn-glycerol + Glycerophosphoglycoglycerolipid (R05081, EC 2.7.8.20). Catalysed by lipoteichoic acid synthase: A0126_04435.
  Digalactosyl-diacylglycerol => 1,2-Diacyl-3-beta-D-galactosyl-sn-glycerol. Digalactosyl-diacylglycerol + H2O <=> 1,2-Diacyl-3-beta-D-galactosyl-sn-glycerol + D-Galactose (R04470, EC 3.2.1.22). Catalysed by alpha-galactosidase: A0126_08550.
  alpha-Kojibiosyldiacylglycerol => Glycerophosphoglycoglycerolipid. Phosphatidylglycerol + alpha-Kojibiosyldiacylglycerol <=> 1,2-Diacyl-sn-glycerol + Glycerophosphoglycoglycerolipid (R10849, EC 2.7.8.20). Catalysed by lipoteichoic acid synthase: A0126_04435.
  Glycerone => Glycerone phosphate. Phosphoenolpyruvate + Glycerone <=> Pyruvate + Glycerone phosphate (R01012, EC 2.7.1.121). Catalysed by phosphoenolpyruvate---glycerone phosphotransferase subunit DhaK: A0126_05490; phosphoenolpyruvate---glycerone phosphotransferase subunit DhaL: dhaL (A0126_05495).
  D-Glycerate => 2-Phospho-D-glycerate. D-Glycerate + ATP <=> 2-Phospho-D-glycerate + ADP (R08572, EC 2.7.1.165). Catalysed by glycerate 2-kinase: A0126_12545.
  Acyl-[acyl-carrier protein] => Acyl phosphate. Acyl-[acyl-carrier protein] + Orthophosphate <=> Acyl phosphate + Acyl-carrier protein (R12240, EC 2.3.1.274). Catalysed by phosphate acyltransferase: A0126_09415.

This pathway is Glycerolipid metabolism - Exiguobacterium sp. N4-1P.
KEGG pathway exi00561
Class: Metabolism > Lipid metabolism
